Bacteroides_fragilis (ChildrenGutMicrobialGEMs): Lipopolysaccharide biosynthesis
Organism: Bacteroides fragilis
18 reactions.

reaction | equation | compartment | EC | gene rule | PMID
rxn06729: 3 Hydroxytetradecanoly acyl carrier protein UDP N acetyl | HMA + UDP-N-acetylglucosamine → ACP + UDP-3-O-(beta-hydroxymyristoyl)-N-acetylglucosamine | cyrosol | 2.3.1.129 | - | -
rxn03146: UDP-3-O-acetylglucosamine deacetylase | H2O + UDP-3-O-(beta-hydroxymyristoyl)-N-acetylglucosamine → Acetate + UDP-3-O-(beta-hydroxymyristoyl)-D-glucosamine | cyrosol | 3.5.1.- | unknown gene | -
rxn06723: UDP-3-O-(3-hydroxymyristoyl)glucosamine acyltransferase | HMA + UDP-3-O-(beta-hydroxymyristoyl)-D-glucosamine → H+ + ACP + UDP-2,3-bis(3-hydroxytetradecanoyl)glucosamine | cyrosol | 2.3.1.- | - | -
rxn03159: UDP-2,3-bis(3-hydroxytetradecanoyl)-beta-D-glucosamine:2,3-bis-(3- | Lipid X + UDP-2,3-bis(3-hydroxytetradecanoyl)glucosamine ⇌ UDP + Lipid A disaccharide | cyrosol | 2.4.1.182 | - | -
rxn03181: ATP:2,3,2',3'-tetrakis(3-hydroxytetradecanoyl)-D-glucosaminyl-beta- | ATP + Lipid A disaccharide ⇌ ADP + Lipid IV(A) | cyrosol | 2.7.1.130 | - | -
rxn03182: 3-deoxy-D-manno-octulosonic acid transferase | CMP-KDO + Lipid IV(A) ⇌ CMP + KDO-lipid IV(A) | cyrosol | 2.-.-.- | - | -
rxn03439: 3-deoxy-D-manno-octulosonic acid transferase | CMP-KDO + KDO-lipid IV(A) ⇌ CMP + kdo2-lipid iva | cyrosol | 2.-.-.- | - | -
rxn06865: Endotoxin Synthesis (lauroyl transferase) | Dodecanoyl-ACP + kdo2-lipid iva → ACP + Lauroyl-KDO2-lipid IV(A) | cyrosol | 2.3.1.- | - | -
rxn06848: Endotoxin Synthesis (myristoyl transferase) | Lauroyl-KDO2-lipid IV(A) + Myristoyl-ACP → ACP + kdo2-lipid a | cyrosol | 2.3.1.- | unknown gene | -
rxn03130: UDP-2,3-bis(3-hydroxytetradecanoyl)glucosamine diphosphatase | H2O + UDP-2,3-bis(3-hydroxytetradecanoyl)glucosamine → UMP + Lipid X | cyrosol | 3.6.1.- | - | -
rxn02331: 2-Dehydro-3-deoxy-D-octonate-8-phosphate | H2O + Phosphoenolpyruvate + D-Arabinose5-phosphate → H+ + Phosphate + 3-Deoxy-D-manno-octulosonate8-phosphate | cyrosol | 2.5.1.55 | - | -
rxn02404: 3-Deoxy-D-manno-octulosonate-8-phosphate 8-phosphohydrolase | H2O + 3-Deoxy-D-manno-octulosonate8-phosphate → H+ + Phosphate + KDO | cyrosol | 3.1.3.45 | - | -
rxn02405: CTP:3-deoxy-D-manno-octulosonate cytidylyltransferase | CTP + KDO → PPi + CMP-KDO | cyrosol | 2.7.7.38 | - | -
rxn03917: sedoheptulose 7-phosphate isomerase | Sedoheptulose7-phosphate → D-Glycero-D-manno-heptose7-phosphate | cyrosol | 5.-.-.- | unknown gene | -
rxn03918: D-glycero-D-manno-heptose 7-phosphate kinase | ATP + D-Glycero-D-manno-heptose7-phosphate ⇌ ADP + D-Glycero-D-manno-heptose1-7-bisphosphate | cyrosol | 2.7.-.- | - | -
rxn03919: D-glycero-D-manno-heptose 1,7-bisphosphate phosphatase | H2O + D-Glycero-D-manno-heptose1-7-bisphosphate → H+ + Phosphate + D-Glycero-D-manno-heptose1-phosphate | cyrosol | 3.1.-.- | unknown gene | -
rxn03916: D-glycero-D-manno-hepose 1-phosphate adenyltransferase | ATP + D-Glycero-D-manno-heptose1-phosphate ⇌ PPi + ADP-D-glycero-D-manno-heptose | cyrosol | 2.7.-.- | - | -
rxn03511: ADP-D-glycero-D-manno-heptose 6-epimerase | ADP-D-glycero-D-manno-heptose → ADP-L-glycero-D-manno-heptose | cyrosol | 5.1.3.20 | unknown gene | -